AGORA2 Cutibacterium acnes HL059PA2: Arginine and proline metabolism
Organism: Cutibacterium acnes HL059PA2
27 reactions and 32 genes.

- 1-Pyrroline-4-hydroxy-2-carboxylate + H2O + H+ <=> 2,5-Dioxopentanoate + Ammonium in the cytosol. 1-Pyrroline-4-hydroxy-2-carboxylate aminohydrolase (decyclizing) (EC 3.5.4.22), encoded by WP_002518206.1 or HMPREF9590_RS00585.
- 5-Deoxyadenosine + H2O => 5-deoxyribose + Adenine in the cytosol. 5-deoxyadenosine nuclosidase, no gene assigned.
- N-acetyl-L-glutamate(2-) + ATP => N-acetyl-L-gamma-glutamyl phosphate(3-) + ADP in the cytosol. acetylglutamate kinase (EC 2.7.2.8), encoded by 765092.3.2028_19.peg.
- N(2)-acetyl-L-ornithine + 2-Oxoglutarate <=> 2-acetamido-5-oxopentanoate + L-glutamate in the cytosol. acetylornithine transaminase (EC 2.6.1.11), encoded by 765092.3.2029_7.peg.
- ATP + L-glutamate => ADP + L-Glutamate 5-phosphate in the cytosol. glutamate 5-kinase (EC 2.7.2.11), encoded by 765092.3.1491.peg.
- L-Glutamate 5-phosphate + H+ + NADPH <=> L-Glutamate 5-semialdehyde + NADP+ + phosphate in the cytosol. Glutamate-5-semialdehyde dehydrogenase, reversible (EC 1.2.1.41), encoded by 765092.3.1492.peg.
- 2-Oxocarboxylate + Ornithine <=> L-Glutamate 5-semialdehyde + H+ + L-2-Amino acid in the cytosol. L-Ornithine:2-oxo-acid aminotransferase, encoded by WP_002518122.1.
- 2-Oxoglutarate + Ornithine <=> 3,4-Dihydro-2H-Pyrrole-2-carboxylate + L-glutamate + H2O + H+ in the cytosol. L-ornithine:2-oxoglutarate aminotransferase, encoded by WP_002518122.1.
- S-Adenosyl-L-methionine + H+ => S-Adenosylmethioninamine + CO2 in the cytosol. Adenosylmethionine Decarboxylase (EC 4.1.1.50), no gene assigned.
- Allophanate + H2O + 3 H+ => 2 CO2 + 2 Ammonium in the cytosol. allophanate hydrolase (EC 3.5.1.54), encoded by (WP_002513006.1 or WP_002524674.1) or (HMPREF9590_RS08315 and HMPREF9590_RS08320).
- 4-Aminobutanoate + L-arginine <=> 4-Guanidinobutanoate + Ornithine in the cytosol. L-Arginine:glycine amidinotransferase, encoded by WP_002520051.1 or HMPREF9590_RS09065.
- Ornithine => Ammonium + L-proline in the cytosol. ornithine cyclodeaminase (EC 4.3.1.12), encoded by 765092.3.1958.peg.
- NADP+ + L-proline <=> 1-Pyrroline-5-carboxylate + 2 H+ + NADPH in the cytosol. L-ProlineNADP+ 5-oxidoreductase (EC 1.5.1.2), encoded by HMPREF9590_RS08470 or WP_002517422.1.
- NAD+ + L-proline => 1-Pyrroline-5-carboxylate + 2 H+ + NADH in the cytosol. L-ProlineNAD+ 5-Oxidoreductase (EC 1.5.1.2, 1.5.99.8), encoded by WP_002517422.1 or HMPREF9590_RS08470.
- FAD + L-proline => 1-Pyrroline-5-carboxylate + FADH2 + H+ in the cytosol. Proline Dehydrogenase (EC 1.5.-.-, 1.5.99.8), encoded by HMPREF9590_RS05185 or HMPREF9590_RS08455.
- 2-Oxoglutarate + Ornithine => L-Glutamate 5-semialdehyde + L-glutamate in the cytosol. ornithine transaminase (EC 2.6.1.13), encoded by WP_002518122.1.
- L-arginine + H2O => L-citrulline + Ammonium in the cytosol. Arginine deiminase (EC 3.5.3.6), encoded by (WP_002515158.1 or HMPREF9590_RS05355) or (HMPREF9590_RS05355 or WP_002515158.1).
- ATP + CO2 + Ammonium <=> ADP + Carbamoyl phosphate + 2 H+ in the cytosol. Carbamate kinase (EC 2.7.2.2), encoded by HMPREF9590_RS05345 or WP_002515151.1.
- N(2)-acetyl-L-ornithine + Carbamoyl phosphate => N-Acetyl-L-citrulline + phosphate in the cytosol. N-acetylornithine carbamoyltransferase (EC 2.1.3.9), encoded by WP_002517325.1 or HMPREF9590_RS06785.
- creatinine + H2O + H+ <=> N-Methylhydantoin + Ammonium in the cytosol. Creatinine iminohydrolase, encoded by HMPREF9590_RS00595.
- 2-Oxoglutarate + erythro-4-hydroxy-L-glutamate(1-) => 4-hydroxy-2-oxoglutarate(2-) + L-glutamate in the cytosol. L-Erythro-4-Hydroxyglutamate:2-Oxoglutarate Aminotransferase (EC 2.6.1.1), encoded by HMPREF9590_RS12415 or HMPREF9590_RS04050.
- 4-hydroxy-2-oxoglutarate(2-) <=> glyoxylate + Pyruvate in the cytosol. 2-dehydro-3-deoxy-phosphogluconate aldolase (EC 4.1.2.14), encoded by (HMPREF9590_RS08710 and HMPREF9590_RS08710) or HMPREF9590_RS08710.
- gamma-glutamyl-gamma-butyraldehyde + H2O + NADP+ <=> gamma-glutamyl-gamma aminobutyric acid + 2 H+ + NADPH in the cytosol. gamma-glutamyl-gamma aminobutyric acid dehydrogenase (EC 1.2.1.-), encoded by HMPREF9590_RS08465 or WP_002517116.1.
- gamma-glutamyl-gamma-butyraldehyde + H2O + NAD+ <=> gamma-glutamyl-gamma aminobutyric acid + 2 H+ + NADH in the cytosol. Gamma-glutamyl-gamma aminobutyric acid dehydrogenase, NAD (EC 1.2.1.-), encoded by WP_002517116.1 or HMPREF9590_RS08465.
- 5-Methylthioadenosine + H2O => 5-Methylthio-D-ribose + Adenine in the cytosol. methylthioadenosine nucleosidase (EC 3.2.2.16), encoded by (HMPREF9590_RS02970 or WP_002518978.1) and HMPREF9590_RS02970.
- trans-4-hydroxy-L-proline + FAD <=> L-1-Pyrroline-3-hydroxy-5-carboxylate + FADH2 + H+ in the cytosol. Proline dehydrogenase (trans-4-Hydroxy-L-proline) (EC 1.5.99.8), encoded by HMPREF9590_RS05185 or HMPREF9590_RS08455.
- 2 H2O + 2 H+ + N2-Succinyl-L-arginine => CO2 + 2 Ammonium + N2-Succinyl-L-ornithine in the cytosol. Succinylarginine dihydrolase (EC 2.6.1.69), encoded by WP_002515158.1 or HMPREF9590_RS05355.